1398.0 (lanl/friendlyNets): molybdenum cofactor biosynthesis
Organism: Heyndrickxia coagulans
7 reactions and 6 genes.
The model file names no subsystems; reactions are grouped by the subsystem or pathway that their identifiers have in BiGG, VMH, KEGG or MetaCyc, so a group may be only a fragment of its pathway.

1. ATP phosphohydrolase (molybdate-importing), EC 3.6.3.29, 3.A.1.8.-
   Molybdate [extracellular space] + H2O [cytosol] + ATP [cytosol] → Molybdate [cytosol] + ADP [cytosol] + Phosphate [cytosol] + H+ [cytosol]
   Genes: QJE32815.1

2. adenylyl-molybdopterin:molybdate molybdate transferase (AMP-forming), EC 2.10.1.1
   5'-O-{[({[(5aR,8R,9aR)-2-amino-4-oxo-6-sulfanyl-7-sulfido-3,5,5a,8,9a,10-hexahydro-4H-pyrano[3,2-g]pteridin-8-yl]methoxy}phosphinato)oxy]phosphinato}adenosine + H+ + Molybdate → Mo-molybdopterin + H2O + AMP  (cytosol)
   Genes: QJE32818.1

3. adenylyltransferase and sulfurtransferase MOCS3, EC 2.7.7.80
   Carboxyadenylated-MPT-synthases + PPi → MPT-Synthases + ATP  (cytosol)
   Genes: QJE32823.1

4. thiocarboxylated molybdopterin synthase:cyclic pyranopterin monophosphate sulfurtransferase, EC 2.8.1.12
   Molybdopterin + 2 MPT-Synthases → H2O + 8-amino-2,12,12-trihydroxy-4,4a,5a,6,9,10,11,11a,12,12a-decahydro-[1,3,2]dioxaphosphinino[4',5':5,6]pyrano[3,2-g]pteridine 2-oxide + 2 Thiocarboxylated-MPT-synthases  (cytosol)
   Genes: QJE32820.1

5. rxn41896_c0, EC 2.8.1.12
   8-amino-2,12,12-trihydroxy-4,4a,5a,6,9,10,11,11a,12,12a-decahydro-[1,3,2]dioxaphosphinino[4',5':5,6]pyrano[3,2-g]pteridine 2-oxide + 2 Thiocarboxylated-MPT-synthases + H2O ⇌ Molybdopterin + 2 C-terminal Gly-Gly residue + 4 H+  (cytosol)
   Genes: QJE32820.1

6. rxn45996_c0, EC 4.6.1.17
   H2O + (8S)-3',8-cyclo-7,8-dihydroguanosine 5'-triphosphate ⇌ PPi + 8-amino-2,12,12-trihydroxy-4,4a,5a,6,9,10,11,11a,12,12a-decahydro-[1,3,2]dioxaphosphinino[4',5':5,6]pyrano[3,2-g]pteridine 2-oxide  (cytosol)
   Genes: QJE32822.1

7. rxn45425_c0, EC 4.1.99.22
   A(H2) + S-Adenosyl-L-methionine + GTP ⇌ 5'-Deoxyadenosine + an oxidized electron carrier + (8S)-3',8-cyclo-7,8-dihydroguanosine 5'-triphosphate + L-Methionine + H+  (cytosol)
   Genes: QJE33975.1

Genes: QJE32815.1, QJE32820.1, QJE32823.1, QJE33975.1, QJE32822.1, QJE32818.1